L-citrulline biosynthesis in Klebsiella pneumoniae subsp. pneumoniae HS11286
Subsystem of Klebsiella_pneumoniae_subsp._pneumoniae_HS11286_Metacyc (JunGeng/Microbiota-D3), a genome-scale metabolic model of Klebsiella pneumoniae subsp. pneumoniae HS11286. It holds 4 reactions and 5 genes.

1. glutaminase;glutaminase B (GLUTAMIN-RXN), EC 3.5.1.38, 3.5.1.2
   L-glutamine + H2O → ammonium + L-glutamate  (system)
   Genes: KPHS_15280 or KPHS_25660

2. glutamate 5-kinase;gamma-glutamyl kinase (GLUTKIN-RXN), EC 2.7.2.11
   ATP + L-glutamate → ADP + gamma-L-glutamyl 5-phosphate  (system)
   Genes: KPHS_10150

3. glutamate-5-semialdehyde dehydrogenase;gamma-glutamyl phosphate reductase (GLUTSEMIALDEHYDROG-RXN), EC 1.2.1.41
   gamma-L-glutamyl 5-phosphate + NADPH + H+ → L-glutamate-5-semialdehyde + NADP+ + phosphate  (system)
   Genes: KPHS_10140

4. L-ornithine carbamoyltransferase;ornithine carbamoyltransferase, catabolic (ORNCARBAMTRANSFER-RXN), EC 2.1.3.3
   carbamoyl phosphate + L-ornithine ⇌ L-citrulline + H+ + phosphate  (system)
   Genes: KPHS_05120

Genes: KPHS_10140, KPHS_10150, KPHS_15280, KPHS_25660, KPHS_05120